Transport in an organism or community that the file does not name
Subsystem of SRR9275024.asm1 (Gibbons-Lab/2021_microbiome_course_data), a genome-scale metabolic model of an organism or community that the file does not name. It holds 168 reactions and 105 genes.
The model file names no subsystems; reactions are grouped by the subsystem or pathway that their identifiers have in BiGG, VMH, KEGG or MetaCyc, so a group may be only a fragment of its pathway.

- 2-Phosphoglycolate [extracellular space] + H+ [extracellular space] ⇌ 2-Phosphoglycolate [cytosol] + H+ [cytosol]. 2 Phosphoglycolate transport inout via proton symport, no gene assigned.
- 3 methylbutanoic acid [cytosol] + H+ [cytosol] ⇌ 3 methylbutanoic acid [extracellular space] + H+ [extracellular space]. 3 methylbutanoic acid transport H symport, no gene assigned.
- 4-Hydroxy-benzyl alcohol [extracellular space] ⇌ 4-Hydroxy-benzyl alcohol [cytosol]. MNXR68734, no gene assigned.
- Trans 4 Hydroxy L proline [extracellular space] ⇌ Trans 4 Hydroxy L proline [cytosol]. Trans-4-Hydroxy-L-proline transport (transport mechanism unknown - evidence from biolog data), no gene assigned.
- Acetoacetate [extracellular space] ⇌ Acetoacetate [cytosol]. Acetoacetate transport (transport mechanism unknown - evidence from biolog data), no gene assigned.
- N-Acetyl-D-glucosamine [extracellular space] + Phosphoenolpyruvate [cytosol] → N-Acetyl-D-glucosamine 6-phosphate [cytosol] + Pyruvate [cytosol]. N-Acetyl-D-glucosamine transport via PEP:Pyr PTS, encoded by k141_31_62 or k141_69_15 or (k141_31_62 and k141_69_15).
- D-Galactose [extracellular space] + Phosphoenolpyruvate [cytosol] ⇌ D-Galactose 6-phosphate [cytosol] + Pyruvate [cytosol]. Galactose transport via PTS, encoded by k141_31_62.
- L-Alanine [extracellular space] + ATP [cytosol] + H2O [cytosol] → ADP [cytosol] + L-Alanine [cytosol] + H+ [cytosol] + Phosphate [cytosol]. L-alanine transport via ABC system, encoded by k141_2_41 or k141_3_8 or k141_53_110 or k141_53_56 or (k141_14_77 and k141_14_78 and k141_14_79 and k141_14_80).
- Arbutin 6-phosphate [extracellular space] ⇌ Arbutin 6-phosphate [cytosol]. ARBT6Pt, no gene assigned.
- Arbutin [extracellular space] + Phosphoenolpyruvate [cytosol] → Arbutin 6-phosphate [cytosol] + Pyruvate [cytosol]. Arbutin transport via PEPPyr PTS, encoded by k141_31_62 or (k141_31_62 and k141_69_15).
- L-Arabinose [extracellular space] + ATP [cytosol] + H2O [cytosol] → ADP [cytosol] + L-Arabinose [cytosol] + H+ [cytosol] + Phosphate [cytosol]. L-arabinose transport via ABC system (EC 3.6.3.17), encoded by k141_65_50 and k141_74_1 and k141_74_7.
- L-Arabinose [extracellular space] + H+ [extracellular space] → L-Arabinose [cytosol] + H+ [cytosol]. L-arabinose transport via proton symport, encoded by k141_36_4 or k141_72_21.
- L-Ascorbate [extracellular space] + Phosphoenolpyruvate [cytosol] → L-ascorbate-6-phosphate [cytosol] + Pyruvate [cytosol]. L-ascorbate transport via PEP:Pyr PTS, encoded by k141_31_62.
- Arsenite [cytosol] ⇌ Arsenite [extracellular space]. Arsenite transport via diffusion (extracellular to cytoplasm), no gene assigned.
- L-Aspartate [extracellular space] + ATP [cytosol] + H2O [cytosol] → ADP [cytosol] + L-Aspartate [cytosol] + H+ [cytosol] + Phosphate [cytosol]. L-aspartate transport via ABC system (EC 3.6.3.21), encoded by k141_2_41 or k141_3_8 or k141_53_110 or k141_53_56 or (k141_53_110 and k141_53_56).
- Beta-Alanine [extracellular space] + H+ [extracellular space] → Beta-Alanine [cytosol] + H+ [cytosol]. Beta Alanine transport in via proton symport, encoded by k141_6_24.
- ATP [cytosol] + Biotin [extracellular space] + H2O [cytosol] → ADP [cytosol] + Biotin [cytosol] + H+ [cytosol] + Phosphate [cytosol]. Biotin ABC transporter, encoded by k141_53_87.
- Benzaldehyde [cytosol] ⇌ Benzaldehyde [extracellular space]. Benzaldehyde transport, no gene assigned.
- ATP [cytosol] + Calcium [cytosol] + H2O [cytosol] → ADP [cytosol] + Calcium [extracellular space] + H+ [cytosol] + Phosphate [cytosol]. Calcium efflux  via ABC system (EC 3.6.3.8), encoded by k141_65_40.
- ATP [cytosol] + Cadmium [cytosol] + H2O [cytosol] → ADP [cytosol] + Cadmium [extracellular space] + H+ [cytosol] + Phosphate [cytosol]. Cadmium transport out via ABC system (EC 3.6.3.3, 3.6.3.46), encoded by k141_7_2.
- ATP [cytosol] + Cellobiose [extracellular space] + H2O [cytosol] → ADP [cytosol] + Cellobiose [cytosol] + H+ [cytosol] + Phosphate [cytosol]. Cellobiose transport via ATP transporter, encoded by k141_25_175 and k141_25_31 and k141_56_21.
- ATP [cytosol] + Choline [extracellular space] + H2O [cytosol] → ADP [cytosol] + Choline [cytosol] + H+ [cytosol] + Phosphate [cytosol]. Choline transport via ABC system, encoded by k141_14_30 or (k141_33_26 and k141_6_6 and k141_71_9).
- ATP [cytosol] + Choline sulfate [extracellular space] + H2O [cytosol] → ADP [cytosol] + Choline sulfate [cytosol] + H+ [cytosol] + Phosphate [cytosol]. Choline sulfate transport in via ABC system, encoded by k141_14_30.
- ATP [cytosol] + Chsterol c [extracellular space] + H2O [cytosol] → ADP [cytosol] + Chsterol c [cytosol] + H+ [cytosol] + Phosphate [cytosol]. MNXR1163, no gene assigned.
- CoA [extracellular space] ⇌ CoA [cytosol]. COAt, no gene assigned.
- ATP [cytosol] + L-Carnitine [extracellular space] + H2O [cytosol] → ADP [cytosol] + L-Carnitine [cytosol] + H+ [cytosol] + Phosphate [cytosol]. L-carnitine transport via ABC system, encoded by k141_14_30.
- Cytosine [extracellular space] + H+ [extracellular space] → Cytosine [cytosol] + H+ [cytosol]. Cytosine transport in via proton symport, no gene assigned.
- ATP [cytosol] + L-Cysteine [extracellular space] + H2O [cytosol] → ADP [cytosol] + L-Cysteine [cytosol] + H+ [cytosol] + Phosphate [cytosol]. L-cysteine transport via ABC system (EC 3.6.3.21), encoded by k141_2_41 or k141_3_8 or k141_53_110 or k141_53_56 or (k141_53_54 and k141_53_56).
- Cytidine [extracellular space] + H+ [extracellular space] → Cytidine [cytosol] + H+ [cytosol]. Cytidine transport in via proton symport, no gene assigned.
- D-Alanine [extracellular space] + H+ [extracellular space] → D-Alanine [cytosol] + H+ [cytosol]. D-alanine transport via proton symport, encoded by k141_2_39 or k141_2_43.
- Dextrin [extracellular space] + H+ [extracellular space] → Dextrin [cytosol] + H+ [cytosol]. Dextrin transport in via proton symport, no gene assigned.
- Diacetyl [cytosol] ⇌ Diacetyl [extracellular space]. Diacetyl diffusion, no gene assigned.
- Ala L asp L [extracellular space] + ATP [cytosol] + H2O [cytosol] → ADP [cytosol] + Ala L asp L [cytosol] + H+ [cytosol] + Phosphate [cytosol]. Dipeptide transport via ABC system  ala asp, encoded by k141_17_21 and k141_56_18 and k141_56_19.
- ATP [cytosol] + Gly glu L [extracellular space] + H2O [cytosol] → ADP [cytosol] + Gly glu L [cytosol] + H+ [cytosol] + Phosphate [cytosol]. Dipeptide transport via ABC system  gly glu, encoded by k141_17_21 and k141_56_18 and k141_56_19.
- ATP [cytosol] + H2O [cytosol] + Met L ala L C8H16N2O3S [extracellular space] → ADP [cytosol] + H+ [cytosol] + Met L ala L C8H16N2O3S [cytosol] + Phosphate [cytosol]. Dipeptide transport via ABC system  met ala, encoded by k141_17_21 and k141_56_18 and k141_56_19.
- ATP [cytosol] + Gly asp L [extracellular space] + H2O [cytosol] → ADP [cytosol] + Gly asp L [cytosol] + H+ [cytosol] + Phosphate [cytosol]. Dipeptide transport via ABC system  gly asp, encoded by k141_17_21 and k141_56_18 and k141_56_19.
- ATP [cytosol] + Gly pro L C7H12N2O3 [extracellular space] + H2O [cytosol] → ADP [cytosol] + Gly pro L C7H12N2O3 [cytosol] + H+ [cytosol] + Phosphate [cytosol]. Dipeptide transport via ABC system  gly pro L, encoded by k141_17_21 and k141_56_18 and k141_56_19.
- ATP [cytosol] + Cys Gly [extracellular space] + H2O [cytosol] → ADP [cytosol] + Cys Gly [cytosol] + H+ [cytosol] + Phosphate [cytosol]. Dipeptide transport via ABC system  cgly, encoded by k141_17_21 and k141_56_18 and k141_56_19.
- Ala L glu L [extracellular space] + ATP [cytosol] + H2O [cytosol] → ADP [cytosol] + Ala L glu L [cytosol] + H+ [cytosol] + Phosphate [cytosol]. Dipeptide transport via ABC system  ala glu, encoded by k141_17_21 and k141_56_18 and k141_56_19.
- ATP [cytosol] + Gly asn L [extracellular space] + H2O [cytosol] → ADP [cytosol] + Gly asn L [cytosol] + H+ [cytosol] + Phosphate [cytosol]. Dipeptide transport via ABC system  gly asn, encoded by k141_17_21 and k141_56_18 and k141_56_19.
- 5'-deoxyribose [cytosol] → 5'-deoxyribose [extracellular space]. 5-Deoxy-D-ribose transport by diffusion, no gene assigned.
- H+ [extracellular space] + D-Serine [extracellular space] → H+ [cytosol] + D-Serine [cytosol]. D-serine transport via proton symport, encoded by k141_2_39 or k141_2_43.
- 1-deoxy-D-xylulose [extracellular space] ⇌ 1-deoxy-D-xylulose [periplasm]. 1-deoxy-d-xyluose transport, no gene assigned.
- ATP [cytosol] + Fe2+ [extracellular space] + H2O [cytosol] → ADP [cytosol] + Fe2+ [cytosol] + H+ [cytosol] + Phosphate [cytosol]. Iron (II) transport via ABC system, encoded by k141_13_51 or k141_13_9 or k141_25_164.
- ATP [cytosol] + Iron (Fe3+) [extracellular space] + H2O [cytosol] → ADP [cytosol] + Iron (Fe3+) [cytosol] + H+ [cytosol] + Phosphate [cytosol]. Iron (III) transport via ABC system (EC 3.6.3.30), encoded by k141_13_51 or k141_13_9 or k141_25_27 or k141_2_4 or k141_31_13 or k141_53_81.
- Iron (Fe3+) [extracellular space] ⇌ Iron (Fe3+) [cytosol]. Ferric iron uptake, plasma membrane, encoded by k141_49_85.
- ATP [cytosol] + 2 Citrate [extracellular space] + Iron (Fe3+) [extracellular space] + H2O [cytosol] → ADP [cytosol] + 2 Citrate [cytosol] + Iron (Fe3+) [cytosol] + H+ [cytosol] + Phosphate [cytosol]. Iron  III  dicitrate transport via ABC system, encoded by k141_13_51 or k141_14_42 or k141_53_66.
- D-Fructose [extracellular space] + Phosphoenolpyruvate [cytosol] → D-Fructose 1-phosphate [cytosol] + Pyruvate [cytosol]. D-fructose transport via PEP:Pyr PTS, encoded by k141_31_62.
- D-Fructose [periplasm] + H+ [periplasm] → D-Fructose [cytosol] + H+ [cytosol]. D-fructose transport in via proton symport (periplasm), encoded by k141_69_16.
- Galactitol [extracellular space] + Phosphoenolpyruvate [cytosol] → Galactitol 1-phosphate [cytosol] + Pyruvate [cytosol]. Galactitol transport via PEP:Pyr PTS, encoded by k141_31_62.
- ATP [cytosol] + D-Galactose [extracellular space] + H2O [cytosol] → ADP [cytosol] + D-Galactose [cytosol] + H+ [cytosol] + Phosphate [cytosol]. D-galactose transport via ABC system (EC 3.6.3.17), encoded by k141_53_97 or k141_69_9.
- D-Galactose [extracellular space] + H+ [extracellular space] → D-Galactose [cytosol] + H+ [cytosol]. D galactose transport in via proton symport, encoded by k141_17_32 or k141_36_4 or k141_66_19 or k141_69_16.
- D-Glucosamine [extracellular space] + Phosphoenolpyruvate [cytosol] → D-Glucosamine 6-phosphate [cytosol] + Pyruvate [cytosol]. D-glucosamine transport via PEP:Pyr PTS, encoded by k141_31_62 or k141_69_15 or (k141_31_62 and k141_69_15).
- ATP [cytosol] + D-Glucose [extracellular space] + H2O [cytosol] → ADP [cytosol] + D-Glucose [cytosol] + H+ [cytosol] + Phosphate [cytosol]. D-glucose transport via ABC system (EC 3.6.3.17), encoded by k141_69_9 or (k141_48_1 and k141_49_115) or (k141_49_115 and k141_65_30) or (k141_14_62 and k141_49_116 and k141_65_3 and k141_65_30).
- D-Glucose [extracellular space] + Phosphoenolpyruvate [cytosol] → D-Glucose 6-phosphate [cytosol] + Pyruvate [cytosol]. D-glucose transport via PEP:Pyr PTS, encoded by k141_31_62 or k141_69_15 or (k141_31_62 and k141_69_15).
- ATP [cytosol] + L-Glutamine [extracellular space] + H2O [cytosol] → ADP [cytosol] + L-Glutamine [cytosol] + H+ [cytosol] + Phosphate [cytosol]. L-glutamine transport via ABC system (EC 3.6.3.21), encoded by k141_2_41 or k141_3_8 or k141_53_110 or k141_53_56 or k141_74_37 or (k141_3_8 and k141_53_55) or (k141_3_9 and k141_53_110) or (k141_53_109 and k141_74_37) or (k141_53_108 and k141_53_109 and k141_53_110 and k141_53_56) or (k141_53_53 and k141_53_54 and k141_53_55 and k141_53_56).
- ATP [cytosol] + Beta-1,3/1,4-glucan (Barley, n=6, Glc beta1->3,4 Glc) [extracellular space] + H2O [cytosol] → ADP [cytosol] + Beta-1,3/1,4-glucan (Barley, n=6, Glc beta1->3,4 Glc) [cytosol] + H+ [cytosol] + Phosphate [cytosol]. Glucan transport via ATP transporter, no gene assigned.
- ATP [cytosol] + Beta-1,3/1,4-glucan (Barley, n=4, Glc beta1->3,4 Glc) [extracellular space] + H2O [cytosol] → ADP [cytosol] + Beta-1,3/1,4-glucan (Barley, n=4, Glc beta1->3,4 Glc) [cytosol] + H+ [cytosol] + Phosphate [cytosol]. Glucan transport via ATP transporter, no gene assigned.
- ATP [cytosol] + L-Glutamate [extracellular space] + H2O [cytosol] → ADP [cytosol] + L-Glutamate [cytosol] + H+ [cytosol] + Phosphate [cytosol]. L-glutamate transport via ABC system (EC 3.6.3.21), encoded by k141_2_41 or k141_3_8 or k141_53_110 or k141_53_56 or (k141_3_9 and k141_53_110) or (k141_53_110 and k141_53_56).
- ATP [cytosol] + Glycine betaine [extracellular space] + H2O [cytosol] → ADP [cytosol] + Glycine betaine [cytosol] + H+ [cytosol] + Phosphate [cytosol]. Glycine betaine transport via ABC system, encoded by k141_14_30 or (k141_33_26 and k141_6_6 and k141_71_9).
- ATP [cytosol] + Glycerol 3-phosphate [extracellular space] + H2O [cytosol] → ADP [cytosol] + Glycerol 3-phosphate [cytosol] + H+ [cytosol] + Phosphate [cytosol]. Sn-Glycerol 3-phosphate transport via ABC system (EC 3.6.3.20), encoded by (k141_12_8 and k141_49_116) or (k141_14_62 and k141_65_30 and k141_69_9).
- ATP [cytosol] + Glycine [periplasm] + H2O [cytosol] → ADP [cytosol] + Glycine [cytosol] + H+ [cytosol] + Phosphate [cytosol]. Glycine transport via ABC system, encoded by (k141_53_108 and k141_53_110 and k141_53_55) or (k141_14_77 and k141_14_78 and k141_14_79 and k141_14_80).
- ATP [cytosol] + Reduced glutathione [extracellular space] + H2O [cytosol] → ADP [cytosol] + Reduced glutathione [cytosol] + H+ [cytosol] + Phosphate [cytosol]. Glutathione transport, encoded by k141_17_21 or (k141_17_21 and k141_56_19) or (k141_17_21 and k141_56_20) or (k141_53_110 and k141_53_56) or (k141_53_54 and k141_53_56) or (k141_17_21 and k141_56_19 and k141_56_20) or (k141_17_21 and k141_74_11 and k141_74_12).
- Hydrogen sulfide [cytosol] ⇌ Hydrogen sulfide [extracellular space]. H2s transport (diffusion), spontaneous (no gene).
- ATP [cytosol] + H2O [cytosol] + Hexanesulfonate [extracellular space] → ADP [cytosol] + H+ [cytosol] + Hexanesulfonate [cytosol] + Phosphate [cytosol]. Hexanesulfonate transport via ABC system, encoded by k141_50_15.
- 3-[(3aS,4S,5R,7aS)-5-hydroxy-7a-methyl-1-oxo-octahydro-1H-indene-4-carboxylate [extracellular space] ⇌ 3-[(3aS,4S,5R,7aS)-5-hydroxy-7a-methyl-1-oxo-octahydro-1H-indene-4-carboxylate [cytosol]. THIA Transport, no gene assigned.
- ATP [cytosol] + H2O [cytosol] + L-Histidine [extracellular space] → ADP [cytosol] + H+ [cytosol] + L-Histidine [cytosol] + Phosphate [cytosol]. L-histidine transport via ABC system (EC 3.6.3.21), encoded by k141_2_41 or k141_3_8 or k141_53_110 or k141_53_56.
- H+ [extracellular space] + L-Histidine [extracellular space] → H+ [cytosol] + L-Histidine [cytosol]. L histidine reversible transport via proton symport, encoded by k141_6_24.
- 4-Amino-5-hydroxymethyl-2-methylpyrimidine [extracellular space] + ATP [cytosol] + H2O [cytosol] → 4-Amino-5-hydroxymethyl-2-methylpyrimidine [cytosol] + ADP [cytosol] + H+ [cytosol] + Phosphate [cytosol]. Hydroxymethl pyrimidine phosphate ABC transport, encoded by k141_58_12.
- ATP [cytosol] + H2O [cytosol] + L-Isoleucine [extracellular space] → ADP [cytosol] + H+ [cytosol] + L-Isoleucine [cytosol] + Phosphate [cytosol]. L-isoleucine transport via ABC system, encoded by k141_2_41 or k141_3_8 or k141_53_110 or k141_53_56 or (k141_14_77 and k141_14_78 and k141_14_79 and k141_14_80).
- H+ [extracellular space] + L-Isoleucine [extracellular space] → H+ [cytosol] + L-Isoleucine [cytosol]. L isoleucine reversible transport via proton symport, encoded by k141_14_22 or k141_33_50 or (k141_14_21 and k141_14_22).
- Myo-Inositol [extracellular space] ⇌ Myo-Inositol [cytosol]. Myo-Inositol transport (transport mechanism unknown - evidence from biolog data), no gene assigned.
- ATP [cytosol] + H2O [cytosol] + Myo-Inositol [extracellular space] → ADP [cytosol] + H+ [cytosol] + Myo-Inositol [cytosol] + Phosphate [cytosol]. Inositol transport in via ABC transport, encoded by k141_65_30.
- H+ [extracellular space] + Myo-Inositol [extracellular space] → H+ [cytosol] + Myo-Inositol [cytosol]. Inositol transport in via proton symport, encoded by k141_36_4 or k141_56_11 or k141_69_16.
- ATP [cytosol] + H2O [cytosol] + Lactose [extracellular space] → ADP [cytosol] + H+ [cytosol] + Lactose [cytosol] + Phosphate [cytosol]. Lactose transport via ABC system (import), encoded by (k141_12_8 and k141_74_1) or (k141_48_1 and k141_49_115).
- L-Cysteate [extracellular space] + ATP [cytosol] + H2O [cytosol] → L-Cysteate [cytosol] + ADP [cytosol] + H+ [cytosol] + Phosphate [cytosol]. Cysteate transport via ABC system, encoded by k141_50_15.
- ATP [cytosol] + H2O [cytosol] + L-Leucine [extracellular space] → ADP [cytosol] + H+ [cytosol] + L-Leucine [cytosol] + Phosphate [cytosol]. L-leucine transport via ABC system, encoded by k141_2_41 or k141_3_8 or k141_53_110 or k141_53_56 or (k141_14_77 and k141_14_78 and k141_14_79 and k141_14_80).
- L-Leucine [periplasm] + Sodium [periplasm] ⇌ L-Leucine [cytosol] + Sodium [cytosol]. L-leucine transport in via sodium symport, encoded by k141_33_50.
- H+ [extracellular space] + L-Leucine [extracellular space] → H+ [cytosol] + L-Leucine [cytosol]. L leucine reversible transport via proton symport, encoded by k141_14_22 or k141_33_50 or k141_74_21 or (k141_14_21 and k141_14_22).
- H+ [extracellular space] + Lipoate [extracellular space] → H+ [cytosol] + Lipoate [cytosol]. Lipoate transport via proton symport, encoded by k141_16_22.
- ATP [cytosol] + H2O [cytosol] + Laminaribiose [extracellular space] → ADP [cytosol] + H+ [cytosol] + Laminaribiose [cytosol] + Phosphate [cytosol]. Laminoribiose transport via ABC-transporter, encoded by k141_69_9.
- ATP [cytosol] + H2O [cytosol] + Maltoheptaose [extracellular space] → ADP [cytosol] + H+ [cytosol] + Maltoheptaose [cytosol] + Phosphate [cytosol]. MALTHPabc, encoded by k141_49_115 and k141_65_30.
- ATP [cytosol] + H2O [cytosol] + Maltohexaose [extracellular space] → ADP [cytosol] + H+ [cytosol] + Maltohexaose [cytosol] + Phosphate [cytosol]. Maltohexaose transport via ABC system, encoded by k141_53_74 and k141_65_30 and k141_74_7.
- ATP [cytosol] + H2O [cytosol] + Maltotriose [extracellular space] → ADP [cytosol] + H+ [cytosol] + Maltotriose [cytosol] + Phosphate [cytosol]. Maltotriose transport via ABC system (EC 3.6.3), encoded by k141_69_9 or (k141_53_74 and k141_65_30 and k141_74_7).
- ATP [cytosol] + H2O [cytosol] + Maltose [extracellular space] → ADP [cytosol] + H+ [cytosol] + Maltose [cytosol] + Phosphate [cytosol]. Maltose transport via ABC system (EC 3.6.3.19), encoded by k141_65_30 or k141_69_9 or (k141_14_62 and k141_65_51) or (k141_14_62 and k141_69_9) or (k141_48_1 and k141_49_115) or (k141_49_115 and k141_49_116) or (k141_49_115 and k141_65_30) or (k141_53_74 and k141_74_7) or (k141_14_62 and k141_49_116 and k141_65_3 and k141_65_30).
- Maltose [extracellular space] + Phosphoenolpyruvate [cytosol] → Maltose 6'-phosphate [cytosol] + Pyruvate [cytosol]. Maltose transport via PEP:Pyr PTS, encoded by k141_31_62 or k141_69_15.
- D-Malate [extracellular space] ⇌ D-Malate [cytosol]. D-Malate transport (transport mechanism unknown - evidence from biolog data), no gene assigned.
- ATP [cytosol] + H2O [cytosol] + Mannobiose (beta-1,4) [extracellular space] → ADP [cytosol] + H+ [cytosol] + Mannobiose (beta-1,4) [cytosol] + Phosphate [cytosol]. Mannobiose transport via ABC transporter, encoded by k141_25_175 and k141_25_31 and k141_56_21.
- ATP [cytosol] + H2O [cytosol] + Mannotriose (beta-1,4) [extracellular space] → ADP [cytosol] + H+ [cytosol] + Mannotriose (beta-1,4) [cytosol] + Phosphate [cytosol]. Mannotriose transport via ABC transporter, encoded by k141_25_175 and k141_25_31 and k141_56_21.
- D-Mannose [extracellular space] + Phosphoenolpyruvate [cytosol] → D-Mannose 6-phosphate [cytosol] + Pyruvate [cytosol]. D-mannose transport via PEP:Pyr PTS, encoded by k141_31_62.
- ATP [cytosol] + H2O [cytosol] + Melibiose [extracellular space] → ADP [cytosol] + H+ [cytosol] + Melibiose [cytosol] + Phosphate [cytosol]. Melibiose transport via ABC system (import), encoded by k141_69_9.
- ATP [cytosol] + H2O [cytosol] + D-Methionine [extracellular space] → ADP [cytosol] + H+ [cytosol] + D-Methionine [cytosol] + Phosphate [cytosol]. D-methionine transport via ABC system, encoded by k141_71_8 or (k141_50_30 and k141_71_8) or (k141_71_8 and k141_71_9) or (k141_3_9 and k141_53_110 and k141_53_56) or (k141_71_7 and k141_71_8 and k141_71_9).
- ATP [cytosol] + H2O [cytosol] + L-Methionine Sulfoxide [extracellular space] → ADP [cytosol] + H+ [cytosol] + L-Methionine Sulfoxide [cytosol] + Phosphate [cytosol]. L-Methionine S-oxide transport via ABC system, encoded by k141_71_9 or (k141_71_7 and k141_71_9).
- ATP [cytosol] + H2O [cytosol] + L-methionine-R-sulfoxide [extracellular space] → ADP [cytosol] + H+ [cytosol] + L-methionine-R-sulfoxide [cytosol] + Phosphate [cytosol]. L-Methionine R-oxide transport via ABC system, encoded by k141_71_9 or (k141_71_7 and k141_71_9).
- ATP [cytosol] + H2O [cytosol] + L methionine R oxide [extracellular space] → ADP [cytosol] + H+ [cytosol] + L methionine R oxide [cytosol] + Phosphate [cytosol]. L methionine R oxide transport via ABC system, encoded by k141_71_8 or (k141_3_9 and k141_53_110 and k141_53_56).
- ATP [cytosol] + H2O [cytosol] + L Methionine S oxide [extracellular space] → ADP [cytosol] + H+ [cytosol] + L Methionine S oxide [cytosol] + Phosphate [cytosol]. L methionine S oxide transport via ABC system, encoded by k141_71_8 or (k141_3_9 and k141_53_110 and k141_53_56).
- ATP [cytosol] + H2O [cytosol] + L-Methionine [extracellular space] → ADP [cytosol] + H+ [cytosol] + L-Methionine [cytosol] + Phosphate [cytosol]. L-methionine transport via ABC system, encoded by k141_2_41 or k141_3_8 or k141_53_110 or k141_53_56 or k141_71_8 or k141_71_9 or (k141_71_8 and k141_71_9) or (k141_3_9 and k141_53_110 and k141_53_56) or (k141_71_7 and k141_71_8 and k141_71_9).
- D-Mannitol 1-phosphate [extracellular space] ⇌ D-Mannitol 1-phosphate [cytosol]. D-Mannitol 1-phosphate transport (transport mechanism unknown - evidence from biolog data), no gene assigned.
- D-Mannitol [extracellular space] + Phosphoenolpyruvate [cytosol] → D-Mannitol 1-phosphate [cytosol] + Pyruvate [cytosol]. Mannitol transport via PEP:Pyr PTS, encoded by k141_31_62.
- ATP [cytosol] + H2O [cytosol] + Methanesulfonate [extracellular space] → ADP [cytosol] + H+ [cytosol] + Methanesulfonate [cytosol] + Phosphate [cytosol]. Methanesulfonate transport via ABC system, encoded by k141_50_15.
- ATP [cytosol] + H2O [cytosol] + Nickel [extracellular space] → ADP [cytosol] + H+ [cytosol] + Nickel [cytosol] + Phosphate [cytosol]. Nickel transport via ABC system (EC 3.6.3.24), encoded by k141_17_23 or k141_71_8 or k141_74_11 or (k141_17_23 and k141_56_20).
- Oxalate [extracellular space] ⇌ Oxalate [cytosol]. OXAt_1, no gene assigned.
- H+ [extracellular space] + L-Phenylalanine [extracellular space] → H+ [cytosol] + L-Phenylalanine [cytosol]. L phenylalanine reversible transport via proton symport, encoded by k141_2_39 or (k141_2_43 and k141_61_24).
- ATP [cytosol] + H2O [cytosol] + Phosphate [extracellular space] → ADP [cytosol] + H+ [cytosol] + 2 Phosphate [cytosol]. Phosphate transport via ABC system (EC 3.6.3.27), encoded by k141_50_29 or k141_50_30 or k141_50_31 or (k141_50_29 and k141_50_30) or (k141_50_29 and k141_50_31) or (k141_50_29 and k141_50_30 and k141_50_31) or (k141_50_29 and k141_50_30 and k141_50_32) or (k141_50_29 and k141_50_30 and k141_50_31 and k141_50_32).
- Propanoyl phosphate [extracellular space] ⇌ Propanoyl phosphate [cytosol]. Propanoyl phosphate transport (transport mechanism unknown - evidence from biolog data), no gene assigned.
- ATP [cytosol] + H2O [cytosol] + Diphosphate [extracellular space] → ADP [cytosol] + H+ [cytosol] + Phosphate [cytosol] + Diphosphate [cytosol]. Diphosphate transport in via ABC system, encoded by k141_50_29.
- H+ [extracellular space] + Diphosphate [extracellular space] → H+ [cytosol] + Diphosphate [cytosol]. Diphosphate transporter,, encoded by k141_25_214.
- ATP [cytosol] + H2O [cytosol] + Proline-histidine-glutamine tripeptide [extracellular space] → ADP [cytosol] + H+ [cytosol] + Phosphate [cytosol] + Proline-histidine-glutamine tripeptide [cytosol]. Tripeptide Opp3 transport, encoded by k141_17_21 and k141_56_19 and k141_56_21.
- ATP [cytosol] + H2O [cytosol] + L-Proline [extracellular space] → ADP [cytosol] + H+ [cytosol] + Phosphate [cytosol] + L-Proline [cytosol]. L-proline transport via ABC system, encoded by k141_2_41 or k141_3_8 or k141_53_110 or k141_53_56.
- ATP [cytosol] + H2O [cytosol] + Putrescine [extracellular space] → ADP [cytosol] + H+ [cytosol] + Phosphate [cytosol] + Putrescine [cytosol]. Putrescine transport via ABC system (EC 3.6.3.31), encoded by k141_31_13 or k141_36_9 or (k141_31_13 and k141_49_116).
- Agmatine [periplasm] + Putrescine [cytosol] ⇌ Agmatine [cytosol] + Putrescine [periplasm]. Agmatine/putrescine antiporter (periplasm), encoded by k141_2_43.
- H+ [extracellular space] + Riboflavin C17H20N4O6 [extracellular space] → H+ [cytosol] + Riboflavin C17H20N4O6 [cytosol]. Riboflavin transport in via proton symport, encoded by k141_53_87.
- L-Rhamnose [extracellular space] ⇌ L-Rhamnose [cytosol]. L-Rhamnose transport (transport mechanism unknown - evidence from biolog data), no gene assigned.
- ATP [cytosol] + H2O [cytosol] + L-Rhamnose [extracellular space] → ADP [cytosol] + H+ [cytosol] + Phosphate [cytosol] + L-Rhamnose [cytosol]. L-rhamnose transport (ATP-dependent), encoded by k141_17_21 and k141_17_24 and k141_56_21.
- ATP [cytosol] + H2O [cytosol] + Serine-glutamine-glycine tripeptide [extracellular space] → ADP [cytosol] + H+ [cytosol] + Phosphate [cytosol] + Serine-glutamine-glycine tripeptide [cytosol]. Tripeptide transport, encoded by k141_17_21 and k141_56_19 and k141_56_21.
- ATP [cytosol] + H2O [cytosol] + L-Serine [periplasm] → ADP [cytosol] + H+ [cytosol] + Phosphate [cytosol] + L-Serine [cytosol]. L-serine transport via ABC system (periplasm), encoded by k141_14_77 and k141_14_78 and k141_14_79 and k141_14_80.
- H+ [extracellular space] + L-Serine [extracellular space] → H+ [cytosol] + L-Serine [cytosol]. L serine reversible transport via proton symport, encoded by k141_2_39 or k141_2_43.
- H+ [extracellular space] + Shikimate [extracellular space] → H+ [cytosol] + Shikimate [cytosol]. SKMt2, encoded by k141_49_21.
- ATP [cytosol] + H2O [cytosol] + Iron bound extracellular staphyloferrin B [extracellular space] → ADP [cytosol] + Fe2+ [cytosol] + H+ [cytosol] + Phosphate [cytosol] + Staphyloferrin B [cytosol]. Siderophore Mediated Iron Acquisition: Staphyloferrin A transport via ABC, encoded by k141_13_51.
- Staphyloferrin B [cytosol] → Staphyloferrin B [extracellular space]. STFRNBt, no gene assigned.
- ATP [cytosol] + H2O [cytosol] + Iron bound extracellular staphyloferrin A [extracellular space] → ADP [cytosol] + Fe2+ [cytosol] + H+ [cytosol] + Phosphate [cytosol] + Staphyloferrin A [cytosol]. Siderophore Mediated Iron Acquisition: Staphyloferrin B transport via ABC, encoded by k141_13_51.
- ATP [cytosol] + H2O [cytosol] + Staphyloferrin A [cytosol] → ADP [cytosol] + H+ [cytosol] + Phosphate [cytosol] + Staphyloferrin A [extracellular space]. Siderophore Mediated Iron Acquisition: Staphyloferrin A export, encoded by k141_13_51.
- ATP [cytosol] + H2O [cytosol] + Spermidine [extracellular space] → ADP [cytosol] + H+ [cytosol] + Phosphate [cytosol] + Spermidine [cytosol]. Spermidine transport via ABC system (EC 3.6.3.31), encoded by k141_31_13 or k141_36_9 or k141_49_116.
- ATP [cytosol] + H2O [cytosol] + Sucrose [periplasm] → ADP [cytosol] + H+ [cytosol] + Phosphate [cytosol] + Sucrose [cytosol]. Sucrose ABC transporter (periplasm), encoded by k141_49_116 and k141_65_30 and k141_69_10.
- Phosphoenolpyruvate [cytosol] + Sucrose [extracellular space] → Pyruvate [cytosol] + Sucrose 6-phosphate [cytosol]. Sucrose transport via PEP:Pyr PTS, encoded by k141_31_62 or k141_69_15 or (k141_31_62 and k141_69_15).
- ATP [cytosol] + H2O [cytosol] + Sulfate [extracellular space] → ADP [cytosol] + H+ [cytosol] + Phosphate [cytosol] + Sulfate [cytosol]. Sulfate transport via ABC system (EC 3.6.3.25), encoded by k141_31_13 or k141_74_37 or (k141_14_62 and k141_31_13).
- Sulfur [extracellular space] ⇌ Sulfur [cytosol]. Sulfur diffusion, spontaneous (no gene).
- Succinate [cytosol] + L-tartrate [extracellular space] ⇌ Succinate [extracellular space] + L-tartrate [cytosol]. Tartrate/succinate antiporter, no gene assigned.
- ATP [cytosol] + H2O [cytosol] + Taurine [extracellular space] → ADP [cytosol] + H+ [cytosol] + Phosphate [cytosol] + Taurine [cytosol]. Taurine transport via ABC system (EC 3.6.3.36), encoded by k141_33_26 or k141_50_15.
- ATP [cytosol] + H2O [cytosol] + Thiamin [extracellular space] → ADP [cytosol] + H+ [cytosol] + Phosphate [cytosol] + Thiamin [cytosol]. Thiamine transport via ABC system, encoded by k141_58_12.
- H+ [extracellular space] + L-Threonine [extracellular space] → H+ [cytosol] + L-Threonine [cytosol]. L threonine reversible transport via proton symport, encoded by k141_2_39.
- ATP [cytosol] + H2O [cytosol] + Trehalose [extracellular space] → ADP [cytosol] + H+ [cytosol] + Phosphate [cytosol] + Trehalose [cytosol]. Trehalose  transport via ABC system, encoded by k141_69_9 or (k141_49_115 and k141_65_30).
- Phosphoenolpyruvate [cytosol] + Trehalose [extracellular space] → Pyruvate [cytosol] + Alpha,alpha'-Trehalose 6-phosphate [cytosol]. Trehalose transport via PEP:Pyr PTS (EC 2.7.1.69), encoded by k141_31_62.
- H+ [extracellular space] + L-Tryptophan [extracellular space] → H+ [cytosol] + L-Tryptophan [cytosol]. L tryptophan reversible transport via proton symport, encoded by k141_2_39 or k141_2_43.
- ATP [cytosol] + H2O [cytosol] + Thiosulfate [extracellular space] → ADP [cytosol] + H+ [cytosol] + Phosphate [cytosol] + Thiosulfate [cytosol]. Thiosulfate transport via ABC system (EC 3.6.3.25), encoded by k141_74_37.
- H+ [extracellular space] + L-Tyrosine [extracellular space] → H+ [cytosol] + L-Tyrosine [cytosol]. L tyrosine reversible transport via proton symport, encoded by k141_2_39 or k141_2_43.
- H+ [extracellular space] + Urate [extracellular space] → H+ [cytosol] + Urate [cytosol]. Urate permease, encoded by k141_25_199.
- H+ [extracellular space] + Uracil [extracellular space] → H+ [cytosol] + Uracil [cytosol]. Uracil transport in via proton symport, encoded by k141_71_59.
- ATP [cytosol] + H2O [cytosol] + L-Valine [extracellular space] → ADP [cytosol] + H+ [cytosol] + Phosphate [cytosol] + L-Valine [cytosol]. L-valine transport via ABC system, encoded by k141_2_41 or k141_3_8 or k141_53_110 or k141_53_56 or (k141_14_77 and k141_14_78 and k141_14_79 and k141_14_80).
- H+ [extracellular space] + L-Valine [extracellular space] → H+ [cytosol] + L-Valine [cytosol]. L valine reversible transport via proton symport, encoded by k141_14_22 or k141_33_50 or k141_74_21 or (k141_14_21 and k141_14_22).
- H+ [extracellular space] + Xanthine [extracellular space] → H+ [cytosol] + Xanthine [cytosol]. Xanthine transport in via proton symport, encoded by k141_25_199.
- ATP [cytosol] + H2O [cytosol] + Xylotriose [extracellular space] → ADP [cytosol] + H+ [cytosol] + Phosphate [cytosol] + Xylotriose [cytosol]. Xylotriose ABC transport, encoded by k141_25_194.
- ATP [cytosol] + H2O [cytosol] + Xylan (4 backbone units, 1 glcur side chain) [extracellular space] → ADP [cytosol] + H+ [cytosol] + Phosphate [cytosol] + Xylan (4 backbone units, 1 glcur side chain) [cytosol]. Oligo-xylan ABC transport, encoded by k141_25_194 or (k141_17_21 and k141_56_21).
- ATP [cytosol] + H2O [cytosol] + Xylobiose [extracellular space] → ADP [cytosol] + H+ [cytosol] + Phosphate [cytosol] + Xylobiose [cytosol]. Xylobiose ABC transport, encoded by k141_25_194.
- ATP [cytosol] + H2O [cytosol] + D-Xylose [extracellular space] → ADP [cytosol] + H+ [cytosol] + Phosphate [cytosol] + D-Xylose [cytosol]. D-xylose transport via ABC system, encoded by k141_25_194 or (k141_14_48 and k141_53_96) or (k141_17_21 and k141_56_21).
- H+ [extracellular space] + D-Xylose [extracellular space] → H+ [cytosol] + D-Xylose [cytosol]. D-xylose transport in via proton symport, encoded by k141_36_4 or k141_69_16.
- Folate [extracellular space] → Folate [cytosol]. Facilitated diffusion, encoded by k141_53_87.
- R Acetoin [extracellular space] + ATP [cytosol] + H2O [cytosol] → R Acetoin [cytosol] + ADP [cytosol] + H+ [cytosol] + Phosphate [cytosol]. Acetoin transport via ABC system, encoded by k141_71_33 or (k141_13_9 and k141_74_37 and k141_74_39).
- R Acetoin [cytosol] + ATP [cytosol] + H2O [cytosol] → R Acetoin [extracellular space] + ADP [cytosol] + H+ [cytosol] + Phosphate [cytosol]. Acetoin efflux  via ABC system, encoded by k141_13_9 and k141_74_37 and k141_74_39.
- Cadmium [cytosol] + H+ [extracellular space] + Potassium [extracellular space] → Cadmium [extracellular space] + H+ [cytosol] + Potassium [cytosol]. Cadminum transport out via antiport, encoded by k141_17_54.
- Potassium [extracellular space] ⇌ Potassium [cytosol]. Potassium transport via uniport (facilitated diffusion), encoded by k141_65_21.
- Potassium [cytosol] + Ammonium [extracellular space] → Potassium [extracellular space] + Ammonium [cytosol]. Ammonium transport out via K+ antiport, encoded by k141_49_104.
- H+ [extracellular space] + Potassium [extracellular space] + Zinc [cytosol] → H+ [cytosol] + Potassium [cytosol] + Zinc [extracellular space]. Zinc transport out via antiport, encoded by k141_17_54.
- ATP [cytosol] + H2O [cytosol] + Zinc [extracellular space] → ADP [cytosol] + H+ [cytosol] + Phosphate [cytosol] + Zinc [cytosol]. Zinc transport via ABC system (EC 3.6.3.5), encoded by k141_13_50 or k141_13_9 or k141_25_27 or k141_31_60 or k141_33_26 or k141_74_11.
- Co2+ [cytosol] ⇌ Co2+ [extracellular space]. Cobalt (Co+2) transport via diffusion (extracellular to cytoplasm), encoded by k141_56_78.
- ATP [cytosol] + Co2+ [extracellular space] + H2O [cytosol] → ADP [cytosol] + Co2+ [cytosol] + H+ [cytosol] + Phosphate [cytosol]. Cobalt transport via ABC system, encoded by k141_33_30 or k141_53_87 or k141_58_12 or k141_74_11.
- ATP [cytosol] + Copper [extracellular space] + H2O [cytosol] → ADP [cytosol] + Copper [cytosol] + H+ [cytosol] + Phosphate [cytosol]. Copper transport via ABC system (EC 3.6.3.4), encoded by k141_31_60.
- ATP [cytosol] + Copper [cytosol] + H2O [cytosol] → ADP [cytosol] + Copper [extracellular space] + H+ [cytosol] + Phosphate [cytosol]. Copper export via ATPase (EC 3.6.3.4), encoded by k141_31_60.
- ATP [cytosol] + H2O [cytosol] + Magnesium [extracellular space] → ADP [cytosol] + H+ [cytosol] + Magnesium [cytosol] + Phosphate [cytosol]. Magnesium transport via ABC system (EC 3.6.3.2), encoded by k141_56_78.
- Magnesium [cytosol] ⇌ Magnesium [extracellular space]. Magnesium transport in/out via permease (no H+), encoded by k141_56_78.
- ATP [cytosol] + H2O [cytosol] + Manganese [extracellular space] → ADP [cytosol] + H+ [cytosol] + Manganese [cytosol] + Phosphate [cytosol]. Manganese transport via ABC system (EC 3.6.3.35), encoded by k141_13_50 or k141_13_9 or k141_33_38.
- ATP [cytosol] + H2O [cytosol] + Manganese [cytosol] → ADP [cytosol] + H+ [cytosol] + Manganese [extracellular space] + Phosphate [cytosol]. T0034b (EC 3.6.3.35), encoded by k141_13_50.
- H+ [extracellular space] + Manganese [extracellular space] → H+ [cytosol] + Manganese [cytosol]. Manganese transport in via proton symport, encoded by k141_72_16.
- 2 H+ [extracellular space] + Manganese [cytosol] → 2 H+ [cytosol] + Manganese [extracellular space]. Mn2t, encoded by k141_72_16.
- ATP [cytosol] + H2O [cytosol] + Molybdate [extracellular space] → ADP [cytosol] + H+ [cytosol] + Molybdate [cytosol] + Phosphate [cytosol]. Molybdate transport via ABC system (EC 3.6.3.29), encoded by k141_53_81.
- ATP [cytosol] + H2O [cytosol] + Molybdate [cytosol] → ADP [cytosol] + H+ [cytosol] + Molybdate [extracellular space] + Phosphate [cytosol]. T06232b (EC 3.6.3.29), encoded by k141_53_81.
- ATP [cytosol] + H2O [cytosol] + D-Ribose [extracellular space] → ADP [cytosol] + H+ [cytosol] + Phosphate [cytosol] + D-Ribose [cytosol]. D-ribose transport via ABC system (EC 3.6.3.17), encoded by (k141_14_47 and k141_53_94) or (k141_14_47 and k141_53_95) or (k141_48_1 and k141_49_115) or (k141_49_115 and k141_65_30) or (k141_14_47 and k141_53_94 and k141_53_97) or (k141_14_47 and k141_53_95 and k141_53_97) or (k141_53_94 and k141_53_96 and k141_53_97) or (k141_14_62 and k141_49_116 and k141_65_3 and k141_65_30).
- ATP [cytosol] + H2O [cytosol] + D-Ribose [cytosol] → ADP [cytosol] + H+ [cytosol] + Phosphate [cytosol] + D-Ribose [extracellular space]. D ribose transport out via ABC system, encoded by k141_14_47 and k141_53_94 and k141_53_97.

Genes: k141_31_62, k141_69_15, k141_71_33, k141_13_9, k141_74_37, k141_74_39, k141_2_43, k141_2_41, k141_3_8, k141_53_110, k141_53_56, k141_14_77, k141_14_78, k141_14_79, k141_14_80, k141_65_50, k141_74_1, k141_74_7, k141_36_4, k141_72_21, k141_6_24, k141_53_87, k141_65_40, k141_7_2, k141_17_54, k141_25_175, k141_25_31, k141_56_21, k141_14_30, k141_33_26, k141_6_6, k141_71_9, k141_56_78, k141_33_30, k141_58_12, k141_74_11, k141_53_54, k141_31_60, k141_2_39, k141_17_21, k141_56_18, k141_56_19, k141_13_51, k141_25_164, k141_25_27, k141_2_4, k141_31_13, k141_53_81, k141_49_85, k141_14_42, k141_53_66, k141_69_16, k141_53_97, k141_69_9, k141_17_32, k141_66_19, k141_48_1, k141_49_115, k141_65_30, k141_14_62, k141_49_116, k141_65_3, k141_53_55, k141_3_9, k141_53_109, k141_53_108, k141_53_53, k141_12_8, k141_56_20, k141_74_12, k141_50_15, k141_14_22, k141_33_50, k141_14_21, k141_56_11, k141_65_21, k141_74_21, k141_16_22, k141_53_74, k141_65_51, k141_71_8, k141_50_30, k141_71_7, k141_13_50, k141_33_38, k141_72_16, k141_49_104, k141_17_23, k141_61_24, k141_50_29, k141_50_31, k141_50_32, k141_25_214, k141_36_9, k141_14_47, k141_53_94, k141_53_95, k141_53_96, k141_17_24, k141_49_21, k141_69_10, k141_25_199, k141_71_59, k141_25_194, k141_14_48